A KEGG organism pathway
Organism: Brucella abortus BDW (Prokaryotes > Bacteria > Alphaproteobacteria > Brucella)
Projected from a reference pathway through KEGG orthologs, so not all of it need apply to this organism.

Interactions and regulation (reference wiring, genes placed by orthology):
Key: -> activation, -| inhibition, => induced expression, =| repressed expression, --- binding, -+- dissociation, ..> indirect effect, -/- lost interaction, ... state change.
beta-Lactam antibiotics -| DK48_1195 [mrcA]/DK48_1507 [mrcA]/DK48_1991 [mrcA]; DK48_699 [ftsI]; the complex of bepE/DK48_1023 [acrB]/DK48_1799 [acrB] + bepD group (bepD, bepF, DK48_1022 [acrA], DK48_1801 [acrA]) + bepC
beta-Lactam antibiotics -> nikE group (nikE, DK48_3130 [oppA], DK48_3131 [oppA], DK48_3129 [oppB], DK48_3128 [oppC]) (indirect effect)
nikE group -> DK48_1229 [nagZ] (indirect effect)

Genes:
DK48_1229: hypothetical protein [K01207; EC 3.2.1.52]
DK48_3130: bacterial extracellular solute-binding s, 5 Middle family protein [K15580]
DK48_3131: bacterial extracellular solute-binding s, 5 Middle family protein [K15580]
DK48_3129: binding--dependent transport system inner membrane component family protein [K15581]
DK48_3128: binding--dependent transport system inner membrane component family protein [K15582]
nikE (DK48_3127): nickel import ATP-binding protein NikE [K10823, K15583]
DK48_1022: efflux transporter, RND family, MFP subunit [K03585]
bepD (DK48_1784): efflux pump periplasmic linker BepD [K03585]
DK48_1801: efflux transporter, RND family, MFP subunit [K03585]
bepF (DK48_2976): efflux pump periplasmic linker BepF [K03585]
DK48_1023: acrB/AcrD/AcrF family protein [K18138]
bepE (DK48_1783): efflux pump membrane transporter BepE [K18138]
DK48_1799: acrB/AcrD/AcrF family protein [K18138]
bepC (DK48_1169): outer membrane efflux protein BepC [K12340]
DK48_1195: penicillin-binding , 1A family protein [K05366; EC 2.4.99.28, 3.4.16.4]
DK48_1507: penicillin-binding , 1A family protein [K05366; EC 2.4.99.28, 3.4.16.4]
DK48_1991: penicillin-binding , 1A family protein [K05366; EC 2.4.99.28, 3.4.16.4]
DK48_699: penicillin binding transpeptidase domain protein [K03587; EC 3.4.16.4]

This pathway is beta-Lactam resistance - Brucella abortus BDW.
KEGG pathway babb01501
Class: Human Diseases > Drug resistance: antimicrobial

The beta-lactam antibiotics are the most widely used group of antibiotics, which exert their effect by interfering with the structural crosslinking of peptidoglycans in bacterial cell walls. Over the past decades, a rapid increase in the number of beta-lactam-resistant clinical isolates is observed. Bacterial resistance to beta-lactam antibiotics can be achieved by any of the following strategies: producing inactivating enzymes called beta-lactamases, altering the beta-lactam targets of penicillin-binding proteins (PBPs), reducing transport of beta-lactams into the periplasmic space via changes in porins, and using the mechanisms for exclusion of beta-lactams by way of efflux pumps. Resistance may result from intrinsic properties of organisms, through gene mutations, and through plasmid- and transposon-specified genes.
